Pathway: Galactose metabolism - Streptococcus suis YB51 (serotype 3)
KEGG pathway ssuy00052
Organism: Streptococcus suis YB51 (serotype 3) (Prokaryotes > Bacteria > Bacilli > Streptococcus)
Genes are placed on KEGG's reference pathway by orthology. The organism may not use every step.
Class: Metabolism > Carbohydrate metabolism

[Galactose degradation, Leloir pathway, galactose => alpha-D-glucose-1P (module M00632, complete in this genome)]
1. D-Galactose <=> alpha-D-Galactose (R10619, EC 5.1.3.3). Catalysed by aldose 1-epimerase: YB51_2360.
2. alpha-D-Galactose => alpha-D-Galactose 1-phosphate. ATP + alpha-D-Galactose <=> ADP + alpha-D-Galactose 1-phosphate (R01092, EC 2.7.1.6). Catalysed by galactokinase: YB51_1805.
3. alpha-D-Galactose 1-phosphate + UDP-glucose <=> UDP-alpha-D-galactose + D-Glucose 1-phosphate. UDP-glucose + alpha-D-Galactose 1-phosphate <=> D-Glucose 1-phosphate + UDP-alpha-D-galactose (R00955, EC 2.7.7.12). Catalysed by UDPglucose--hexose-1-phosphate uridylyltransferase: YB51_1810.
4. UDP-alpha-D-galactose <=> UDP-glucose. UDP-glucose <=> UDP-alpha-D-galactose (R00291, EC 5.1.3.2). Catalysed by UDP-glucose 4-epimerase: YB51_6410.

[Further reactions]
UDP-alpha-D-galactose <=> UDP-alpha-D-galactofuranose (R00505, EC 5.4.99.9). Catalysed by UDP-galactopyranose mutase: YB51_3790.
D-Tagatose 6-phosphate <=> D-Tagatose 1,6-bisphosphate. D-Tagatose 6-phosphate + ATP <=> D-Tagatose 1,6-bisphosphate + ADP (R03236, EC 2.7.1.11, 2.7.1.144). Catalysed by 6-phosphofructokinase 1: YB51_6325; tagatose 6-phosphate kinase: YB51_5295.
D-Tagatose 1,6-bisphosphate <=> Glycerone phosphate + D-Glyceraldehyde 3-phosphate (R01069, EC 4.1.2.40). Catalysed by tagatose 1,6-diphosphate aldolase: YB51_5290, YB51_6250.
D-Tagatose 6-phosphate <=> D-Tagatose 1,6-bisphosphate. CTP + D-Tagatose 6-phosphate <=> CDP + D-Tagatose 1,6-bisphosphate (R03237, EC 2.7.1.11). Catalysed by 6-phosphofructokinase 1: YB51_6325.
D-Tagatose 6-phosphate <=> D-Tagatose 1,6-bisphosphate. UTP + D-Tagatose 6-phosphate <=> UDP + D-Tagatose 1,6-bisphosphate (R03238, EC 2.7.1.11). Catalysed by 6-phosphofructokinase 1: YB51_6325.
D-Tagatose 6-phosphate <=> D-Tagatose 1,6-bisphosphate. ITP + D-Tagatose 6-phosphate <=> IDP + D-Tagatose 1,6-bisphosphate (R03239, EC 2.7.1.11). Catalysed by 6-phosphofructokinase 1: YB51_6325.
alpha-D-Glucose <=> alpha-D-Glucose 6-phosphate. ATP + alpha-D-Glucose <=> ADP + alpha-D-Glucose 6-phosphate (R01786, EC 2.7.1.2). Catalysed by glucokinase: YB51_4780.
Lactose => Lactose 6'-phosphate. Protein N(pi)-phospho-L-histidine + Lactose <=> Protein histidine + Lactose 6'-phosphate (R04393, EC 2.7.1.207). Catalysed by lactose PTS system EIIA component: YB51_5280; lactose PTS system EIICB component: YB51_5275.
Lactose 6'-phosphate => D-Galactose 6-phosphate. Lactose 6'-phosphate + H2O <=> beta-D-Glucose + D-Galactose 6-phosphate (R03256, EC 3.2.1.85). Catalysed by 6-phospho-beta-galactosidase: YB51_5270.
D-Galactose 6-phosphate <=> D-Tagatose 6-phosphate (R03240, EC 5.3.1.26). Catalysed by galactose-6-phosphate isomerase: YB51_5300, YB51_5305.
Galactan => D-Galactose. Galactan + H2O <=> D-Galactose + Galactan (R01105, EC 3.2.1.23). Catalysed by beta-galactosidase: YB51_2335.
alpha-D-Galactosyl-(1->3)-1D-myo-inositol <=> D-Galactose + myo-Inositol. alpha-D-Galactosyl-(1->3)-1D-myo-inositol + H2O <=> myo-Inositol + D-Galactose (R01194, EC 3.2.1.22). Catalysed by alpha-galactosidase: YB51_0855, YB51_6895.
Raffinose => Sucrose. Raffinose + H2O <=> D-Galactose + Sucrose (R01103, EC 3.2.1.22). Catalysed by alpha-galactosidase: YB51_0855, YB51_6895.
Sucrose => D-Glucose + D-Fructose. Sucrose + H2O <=> D-Fructose + D-Glucose (R00801, EC 3.2.1.26). Catalysed by beta-fructofuranosidase: YB51_3225, YB51_8175.
Raffinose => Melibiose. Raffinose + H2O <=> Melibiose + D-Fructose (R02410, EC 3.2.1.26). Catalysed by beta-fructofuranosidase: YB51_3225, YB51_8175.
Melibiose => D-Galactose + D-Glucose. Melibiose + H2O <=> D-Galactose + D-Glucose (R01101, EC 3.2.1.22). Catalysed by alpha-galactosidase: YB51_0855, YB51_6895.
Stachyose => D-Galactose + Raffinose. Stachyose + H2O <=> Raffinose + D-Galactose (R03634, EC 3.2.1.22). Catalysed by alpha-galactosidase: YB51_0855, YB51_6895.
Stachyose => D-Gal alpha 1->6D-Gal alpha 1->6D-Glucose. Stachyose + H2O <=> D-Gal alpha 1->6D-Gal alpha 1->6D-Glucose + D-Fructose (R03635, EC 3.2.1.26). Catalysed by beta-fructofuranosidase: YB51_3225, YB51_8175.
D-Gal alpha 1->6D-Gal alpha 1->6D-Glucose => Melibiose + D-Galactose. D-Gal alpha 1->6D-Gal alpha 1->6D-Glucose + H2O <=> D-Galactose + Melibiose (R05549, EC 3.2.1.22). Catalysed by alpha-galactosidase: YB51_0855, YB51_6895.
D-Glucose 1-phosphate <=> UDP-glucose. UTP + D-Glucose 1-phosphate <=> Diphosphate + UDP-glucose (R00289, EC 2.7.7.9). Catalysed by UTP--glucose-1-phosphate uridylyltransferase: YB51_9380.
D-Glucose 1-phosphate <=> alpha-D-Glucose 6-phosphate (R00959, EC 5.4.2.2). Catalysed by phosphoglucomutase: YB51_4205.
3-beta-D-Galactosyl-sn-glycerol <=> Glycerol + D-Galactose. 3-beta-D-Galactosyl-sn-glycerol + H2O <=> D-Galactose + Glycerol (R01104, EC 3.2.1.22). Catalysed by alpha-galactosidase: YB51_0855, YB51_6895.
Epimelibiose <=> D-Mannose + D-Galactose. Epimelibiose + H2O <=> D-Mannose + D-Galactose (R01329, EC 3.2.1.22). Catalysed by alpha-galactosidase: YB51_0855, YB51_6895.
Melibiitol <=> D-Sorbitol + D-Galactose. Melibiitol + H2O <=> D-Sorbitol + D-Galactose (R02926, EC 3.2.1.22). Catalysed by alpha-galactosidase: YB51_0855, YB51_6895.
N-Acetyl-D-galactosamine => N-Acetyl-D-galactosamine 6-phosphate. N-Acetyl-D-galactosamine + Protein N(pi)-phospho-L-histidine <=> N-Acetyl-D-galactosamine 6-phosphate + Protein histidine (R08366, EC 2.7.1.-). Catalysed by N-acetylgalactosamine PTS system EIIA component: YB51_6080; N-acetylgalactosamine PTS system EIIB component: YB51_6070; N-acetylgalactosamine PTS system EIIC component: YB51_6065; N-acetylgalactosamine PTS system EIID component: YB51_6060.
D-Galactosamine 6-phosphate => D-Tagatose 6-phosphate. D-Galactosamine 6-phosphate + H2O <=> D-Tagatose 6-phosphate + Ammonia (R08365, EC 3.5.99.-). Catalysed by D-galactosamine 6-phosphate deaminase/isomerase: YB51_0940.
D-Galactosamine => D-Galactosamine 6-phosphate. D-Galactosamine + Protein N(pi)-phospho-L-histidine <=> D-Galactosamine 6-phosphate + Protein histidine (R08367, EC 2.7.1.-). Catalysed by N-acetylgalactosamine PTS system EIIA component: YB51_6080.

[Modules complete in this genome]
Galactose degradation, Leloir pathway, galactose => alpha-D-glucose-1P (M00632)
UDP-Gal biosynthesis, Gal => UDP-Gal (M00554)
UDP-Galf biosynthesis, UDP-Glc => UDP-Galf (M01004)
